One subsystem of KBase model GCF_000191145.1, a genome-scale metabolic model of Acinetobacter pittii PHEA-2: 5 reactions and 5 genes.
The model file names no subsystems; reactions are grouped by the subsystem or pathway that their identifiers have in BiGG, VMH, KEGG or MetaCyc, so a group may be only a fragment of its pathway.

1. AMP,sulfite:acceptor oxidoreductase (adenosine-5'-phosphosulfate-forming), EC 1.8.99.2
   APS + FADH2 => FAD + AMP + 2 H+ + Sulfite  (cytosol)
   Genes: BDGL_001081 and BDGL_001080

2. hydrogen-sulfide:NADP+ oxidoreductase, EC 1.8.1.2, 1.8.2.2
   3 H2O + 3 NADP + H2S <=> 3 NADPH + 3 H+ + Sulfite  (cytosol)
   Genes: cysI

3. AMP,sulfite:thioredoxin-disulfide oxidoreductase(adenosine-5'-phosphosulfate-forming), EC 1.8.4.10
   APS + trdrd => AMP + H+ + Sulfite + trdox  (cytosol)
   Genes: cysH

4. adenosine 3',5'-bisphosphate,sulfite:oxidized-thioredoxin oxidoreductase (3'-phosphoadenosine-5'-phosphosulfate -forming), EC 1.8.4.8
   3-phosphoadenylylsulfate + trdrd => Adenosine 3-5-bisphosphate + H+ + Sulfite + trdox  (cytosol)
   Genes: cysH

5. FMNH2-dependent monooxygenase (methanesulfonate), EC 1.14.14.34
   O2 + FMNH2 + methanesulfonate => H2O + FMN + Formaldehyde + H+ + Sulfite  (cytosol)
   Genes: ssuD and ssuD and ssuD and ssuD and ssuD

Subsystem: Sulfur metabolism